# beta-Lactam resistance - Helicobacter pylori Rif2
KEGG pathway hei01501
Organism: Helicobacter pylori Rif2 (Prokaryotes > Bacteria > Campylobacterota > Helicobacter)
Projected from a reference pathway through KEGG orthologs, so not all of it need apply to this organism.
Only part of this genome's gene assignments is listed here.
Class: Human Diseases > Drug resistance: antimicrobial

Interactions and regulation (reference wiring, genes placed by orthology):
* beta-Lactam antibiotics inhibits C730_03090 [mrcA], C730_08110 [mrdA] and C730_08065 [ftsI].

Genes:
* C730_08065: cell division protein (ftsI) [K03587; EC 3.4.16.4]
* C730_03090: penicillin-binding protein 1A (PBP-1A) [K05366; EC 2.4.99.28, 3.4.16.4]
* C730_08110: penicillin-binding protein 2 [K05515; EC 3.4.16.4]
